Organism: Yersinia enterocolitica
Category: Metabolite Pathway / Metabolic
Propagated by homology from SMP0653530

## Description
The metabolism of 1-Acyl-sn-glycero-3-phosphoethanolamine compounds represents a tightly coordinated sequence of biosynthetic and degradative processes that connect lipid metabolism with central carbon pathways such as glycolysis. The pathway typically begins with the formation of glycerol 3-phosphate, generated through the NADPH-dependent reduction of dihydroxyacetone phosphate (DHAP) by glycerol-3-phosphate dehydrogenase, linking the lipid pathway to glycolytic intermediates. This glycerol 3-phosphate then serves as a foundational scaffold for phospholipid biosynthesis. In the first acylation step, glycerol-3-phosphate acyltransferase transfers an acyl group from a corresponding acyl-CoA (such as lauroyl-, myristoyl-, or palmitoyl-CoA) to the sn-1 position, producing a lysophosphatidic acid (LysoPA) species. A second acyl chain, typically unsaturated, is added at the sn-2 position by 1-acylglycerol-3-phosphate O-acyltransferase, forming a fully acylated phosphatidic acid (PA). This PA is then activated by CDP-diglyceride synthetase using cytidine triphosphate (CTP) to yield CDP-diacylglycerol (CDP-DG), a key intermediate in the biosynthesis of phospholipids. Through the action of phosphatidylserine synthase, L-serine is incorporated to form phosphatidylserine (PS), which is subsequently decarboxylated by phosphatidylserine decarboxylase to produce phosphatidylethanolamine (PE). This PE can then undergo N-acylation of its ethanolamine headgroup, catalyzed by phospholipase A1, which transfers an additional acyl group (often saturated) from an acyl-CoA to form 1-Acyl-sn-glycero-3-phosphoethanolamine (N-acyl-PE). At this point, the N-acyl-PE molecule may function as a membrane-associated signaling or structural lipid. However, it can also be routed back into central metabolism. Glycerophosphoryl diester phosphodiesterase hydrolyzes the compound to yield 1-acyl-sn-glycerol 3-phosphate, ethanolamine, and a proton. The liberated ethanolamine is further catabolized by ethanolamine ammonia-lyase, which converts it into acetaldehyde and ammonia. Acetaldehyde is then oxidized by acetaldehyde dehydrogenase in the presence of NAD⁺ and Coenzyme A to form acetyl-CoA, a core metabolic intermediate that feeds directly into the TCA cycle or glycolysis via the acetyl-CoA.

Pathway: 2-Acyl-sn-glycero-3-phosphoglycerol (n-C12:0) metabolism (SMP0699125)